Path2Models BMID000000142290: Carotenoid biosynthesis
Organism: Deinococcus gobiensis (strain DSM 21396 / JCM 16679 / CGMCC 1.7299 / I-0)
12 reactions and 3 genes.
The model assigns no subsystems; reactions are grouped by the KEGG pathway of their KEGG reaction, so a group may be only a fragment of its pathway. Arrows are two-way because the pipeline did not curate directions.

1. carotenoid beta-end group lyase (decyclizing) (MNXR15454_i), EC 5.5.1.19
   all-trans-beta-carotene ⇌ gamma-carotene  (intracellular)
   Genes: DGo_CA2369
   KEGG R03824

2. carotenoid beta-end group lyase (decyclizing) (MNXR16029_i), EC 5.5.1.19
   lycopene ⇌ gamma-carotene  (intracellular)
   Genes: DGo_CA2369
   KEGG R05341

3. carotenoid beta-end group lyase (decyclizing) (MNXR60336_i), EC 5.5.1.-, 5.5.1.19
   delta-carotene ⇌ alpha-carotene  (intracellular)
   Genes: DGo_CA2369
   KEGG R06962

4. Geranylgeranyl-diphosphate:geranylgeranyl-diphosphate geranylgeranyltransferase (MNXR57020_i), EC 2.5.1.32, 2.5.1.99
   2 Geranylgeranyl diphosphate ⇌ diphosphate(3-) + (1R,2R,3R)-prephytoene diphosphate  (intracellular)
   Genes: DGo_CA0882
   KEGG R02065

5. prephytoene diphosphate:geranylgeranyl-diphosphate geranylgeranyltransferase (MNXR15602_i), EC 2.5.1.32
   diphosphate(3-) + 15-cis-phytoene ⇌ (1R,2R,3R)-prephytoene diphosphate  (intracellular)
   Genes: DGo_CA0882
   KEGG R04218

6. prephytoene diphosphate:geranylgeranyl-diphosphate geranylgeranyltransferase (MNXR8603_i), EC 2.5.1.32, 2.5.1.99
   diphosphate(3-) + all-trans-phytoene ⇌ (1R,2R,3R)-prephytoene diphosphate  (intracellular)
   Genes: DGo_CA0882
   KEGG R07270

7. carotenoid beta-end group lyase (decyclizing) (MNXR17616_i), EC 5.5.1.19
   beta-zeacarotene ⇌ 7,8-Dihydro-beta-carotene  (intracellular)
   Genes: DGo_CA2369
   KEGG R07856

8. carotenoid beta-end group lyase (decyclizing) (MNXR15795_i), EC 5.5.1.-, 5.5.1.19
   neurosporene ⇌ beta-zeacarotene  (intracellular)
   Genes: DGo_CA2369
   KEGG R04801

9. 15-cis-phytoene:acceptor oxidoreductase (MNXR61213_i), EC 1.3.99.-, 1.3.99.28, 1.3.99.29, 1.3.99.30, 1.3.99.31
   15-cis-phytoene + an oxidized electron acceptor ⇌ all-trans-phytofluene + AH2  (intracellular)
   Genes: DGo_CA0881
   KEGG R09692

10. 15-cis-phytoene:acceptor oxidoreductase (MNXR59715_i), EC 1.3.5.5, 1.3.99.-, 1.3.99.28, 1.3.99.29, 1.3.99.30, 1.3.99.31
   all-trans-zeta-carotene + AH2 ⇌ all-trans-phytofluene + an oxidized electron acceptor  (intracellular)
   Genes: DGo_CA0881
   KEGG R04787

11. Neurosporene, hydrogen-donor:oxygen oxidoreductase (MNXR59719_i), EC 1.3.5.6, 1.3.99.26, 1.3.99.30, 1.3.99.31
   2 H2O + lycopene + an oxidized electron acceptor ⇌ AH2 + dioxygen + neurosporene  (intracellular)
   Genes: DGo_CA0881
   KEGG R04800

12. zeta-Carotene, hydrogen-donor:oxygen oxidoreductase (MNXR59717_i), EC 1.3.5.6, 1.3.99.26, 1.3.99.28, 1.3.99.30, 1.3.99.31
   2 H2O + an oxidized electron acceptor + neurosporene ⇌ all-trans-zeta-carotene + AH2 + dioxygen  (intracellular)
   Genes: DGo_CA0881
   KEGG R04798

Genes: DGo_CA2369, DGo_CA0882, DGo_CA0881